Pathway: Lysine degradation - Citrobacter sp. LUTT5
KEGG pathway citr00310
Organism: Citrobacter sp. LUTT5 (Prokaryotes > Bacteria > Enterobacteria > Citrobacter)
Genes are placed on KEGG's reference pathway by orthology. The organism may not use every step.
Only part of this genome's gene assignments is listed here.
Class: Metabolism > Amino acid metabolism

Lysine degradation, bacteria, L-lysine => succinate (module M00956, complete in this genome)
1. L-Lysine => Cadaverine. L-Lysine <=> Cadaverine + CO2 (R00462, EC 4.1.1.18). Catalysed by lysine decarboxylase: ldcC (GUC46_19295).
2. Cadaverine => 5-Aminopentanal. Cadaverine + 2-Oxoglutarate <=> 5-Aminopentanal + L-Glutamate (R12214, EC 2.6.1.82). Catalysed by putrescine aminotransferase: ygjG (GUC46_03080).
3. 5-Aminopentanal => 5-Aminopentanoate. 5-Aminopentanal + NAD+ + H2O <=> 5-Aminopentanoate + NADH + H+ (R12215, EC 1.2.1.19). Catalysed by aminobutyraldehyde dehydrogenase: patD (GUC46_11595).
4. 5-Aminopentanoate <=> 5-Oxopentanoate. 5-Aminopentanoate + 2-Oxoglutarate <=> 5-Oxopentanoate + L-Glutamate (R02274, EC 2.6.1.48). Catalysed by 4-aminobutyrate aminotransferase / (S)-3-amino-2-methylpropionate transaminase / 5-aminovalerate transaminase: gabT (GUC46_05370).
5. 5-Oxopentanoate <=> Glutarate. 5-Oxopentanoate + NAD+ + H2O <=> Glutarate + NADH + H+ (R02401, EC 1.2.1.20). Catalysed by succinate-semialdehyde dehydrogenase / glutarate-semialdehyde dehydrogenase: gabD (GUC46_05375).
6. Glutarate + 2-Oxoglutarate => (S)-2-Hydroxyglutarate + Succinate. Glutarate + 2-Oxoglutarate + Oxygen <=> (S)-2-Hydroxyglutarate + Succinate + CO2 (R12216, EC 1.14.11.64). Catalysed by glutarate dioxygenase: csiD (GUC46_05385).
7. (S)-2-Hydroxyglutarate => 2-Oxoglutarate. (S)-2-Hydroxyglutarate + Quinone <=> 2-Oxoglutarate + Hydroquinone (R12217, EC 1.1.5.13). Catalysed by (S)-2-hydroxyglutarate dehydrogenase: lhgO (GUC46_05380).

Lysine degradation, bacteria, L-lysine => glutarate => succinate/acetyl-CoA (module M00957, partly present)
1. L-Lysine => 5-Aminopentanamide. Reaction R00449.
2. 5-Aminopentanamide => 5-Aminopentanoate. Reaction R02273.
3. 5-Aminopentanoate <=> 5-Oxopentanoate. Reaction R02274 (gabT), as in step 4 of module M00956.
4. 5-Oxopentanoate <=> Glutarate. Reaction R02401 (gabD), as in step 5 of module M00956.
5. Glutarate + 2-Oxoglutarate => (S)-2-Hydroxyglutarate + Succinate. Reaction R12216 (csiD), as in step 6 of module M00956.
6. (S)-2-Hydroxyglutarate => 2-Oxoglutarate. Reaction R12217 (lhgO), as in step 7 of module M00956.
7. From the product of step 4: Glutarate => Glutaryl-CoA. Reaction R13035.
8. Glutaryl-CoA => Crotonoyl-CoA. Reaction R02488.
9. Crotonoyl-CoA => (S)-3-Hydroxybutanoyl-CoA. (S)-3-Hydroxybutanoyl-CoA <=> Crotonoyl-CoA + H2O (R03026, EC 4.2.1.17). Catalysed by enoyl-CoA hydratase: GUC46_14425; 3-hydroxyacyl-CoA dehydrogenase / enoyl-CoA hydratase / 3-hydroxybutyryl-CoA epimerase: fadJ (GUC46_07350); 3-hydroxyacyl-CoA dehydrogenase / enoyl-CoA hydratase / 3-hydroxybutyryl-CoA epimerase / enoyl-CoA isomerase: fadB (GUC46_23265).
10. (S)-3-Hydroxybutanoyl-CoA <=> Acetoacetyl-CoA. (S)-3-Hydroxybutanoyl-CoA + NAD+ <=> Acetoacetyl-CoA + NADH + H+ (R01975, EC 1.1.1.35). Catalysed by 3-hydroxyacyl-CoA dehydrogenase / enoyl-CoA hydratase / 3-hydroxybutyryl-CoA epimerase: fadJ; 3-hydroxyacyl-CoA dehydrogenase / enoyl-CoA hydratase / 3-hydroxybutyryl-CoA epimerase / enoyl-CoA isomerase: fadB.
11. Acetoacetyl-CoA => Acetyl-CoA. 2 Acetyl-CoA <=> CoA + Acetoacetyl-CoA (R00238, EC 2.3.1.9). Catalysed by acetyl-CoA C-acetyltransferase: GUC46_04430.

Further reactions
L-Lysine <=> D-Lysine (R00460, EC 5.1.1.10). Catalysed by amino-acid racemase: GUC46_11495.
[Dihydrolipoyllysine-residue succinyltransferase] S-glutaryldihydrolipoyllysine => Glutaryl-CoA. Glutaryl-CoA + Enzyme N6-(dihydrolipoyl)lysine <=> CoA + [Dihydrolipoyllysine-residue succinyltransferase] S-glutaryldihydrolipoyllysine (R02571, EC 2.3.1.61). Catalysed by 2-oxoglutarate dehydrogenase E2 component (dihydrolipoamide succinyltransferase): odhB (GUC46_16300).
Enzyme N6-(dihydrolipoyl)lysine => Enzyme N6-(lipoyl)lysine. Enzyme N6-(dihydrolipoyl)lysine + NAD+ <=> Enzyme N6-(lipoyl)lysine + NADH + H+ (R07618, EC 1.8.1.4). Catalysed by dihydrolipoyl dehydrogenase: lpdA (GUC46_19700).

Modules complete in this genome
Lysine degradation, bacteria, L-lysine => succinate (M00956)
